A KEGG organism pathway
Organism: Gemella sanguinis (Prokaryotes > Bacteria > Bacilli > Gemella)
Genes are placed on KEGG's reference pathway by orthology. The organism may not use every step.
Only part of this genome's gene assignments is listed here.

Reaction sequence 1
Step 1: beta-D-Glucose 6-phosphate <=> D-Glucono-1,5-lactone 6-phosphate. beta-D-Glucose 6-phosphate + NADP+ <=> D-Glucono-1,5-lactone 6-phosphate + NADPH + H+ (R02736, EC 1.1.1.363, 1.1.1.49). Catalysed by glucose-6-phosphate 1-dehydrogenase: zwf (FOC50_02760). Alternatively: beta-D-Glucose 6-phosphate + NAD+ <=> D-Glucono-1,5-lactone 6-phosphate + NADH + H+ (R10907, EC 1.1.1.363). Catalysed by glucose-6-phosphate 1-dehydrogenase: zwf.
Step 2: D-Glucono-1,5-lactone 6-phosphate <=> 6-Phospho-D-gluconate. D-Glucono-1,5-lactone 6-phosphate + H2O <=> 6-Phospho-D-gluconate (R02035, EC 3.1.1.31). Catalysed by 6-phosphogluconolactonase: FOC50_03160.
Step 3: 6-Phospho-D-gluconate <=> D-Ribulose 5-phosphate. 6-Phospho-D-gluconate + NADP+ <=> D-Ribulose 5-phosphate + CO2 + NADPH + H+ (R01528, EC 1.1.1.44). Catalysed by 6-phosphogluconate dehydrogenase: gnd (FOC50_02765). Alternatively: 6-Phospho-D-gluconate + NAD+ <=> D-Ribulose 5-phosphate + CO2 + NADH + H+ (R10221, EC 1.1.1.343). Catalysed by 6-phosphogluconate dehydrogenase: gnd.

Reaction sequence 2 (genes listed for only part of it)
Step 1: D-Fructose 6-phosphate + D-Glyceraldehyde 3-phosphate <=> D-Erythrose 4-phosphate + D-Xylulose 5-phosphate (R01067, EC 2.2.1.1). Catalysed by transketolase: tkt (FOC50_08070).
Step 2: D-Erythrose 4-phosphate + D-Fructose 6-phosphate <=> Sedoheptulose 7-phosphate + D-Glyceraldehyde 3-phosphate. Sedoheptulose 7-phosphate + D-Glyceraldehyde 3-phosphate <=> D-Erythrose 4-phosphate + D-Fructose 6-phosphate (R08575, EC 2.2.1.2). Catalysed by transaldolase: fsa (FOC50_02180).
Step 3: Sedoheptulose 7-phosphate + D-Glyceraldehyde 3-phosphate <=> D-Ribose 5-phosphate + D-Xylulose 5-phosphate (R01641, EC 2.2.1.1). Catalysed by transketolase: tkt.
Step 4: D-Xylulose 5-phosphate <=> D-Ribulose 5-phosphate. Reaction R01529.
Step 5: D-Ribulose 5-phosphate <=> D-Ribose 5-phosphate. D-Ribose 5-phosphate <=> D-Ribulose 5-phosphate (R01056, EC 5.3.1.6). Catalysed by ribose 5-phosphate isomerase A: rpiA (FOC50_05420).

Reaction sequence 3 (genes listed for only part of it)
Step 1: beta-D-Glucose 6-phosphate <=> D-Glucono-1,5-lactone 6-phosphate. Reaction R02736 (zwf), as in step 1 of reaction sequence 1. Alternatively: Reaction R10907 (zwf), as in step 1 of reaction sequence 1.
Step 2: D-Glucono-1,5-lactone 6-phosphate <=> 6-Phospho-D-gluconate. Reaction R02035 (FOC50_03160), as in step 2 of reaction sequence 1.
Step 3: 6-Phospho-D-gluconate <=> D-Ribulose 5-phosphate. Reaction R01528 (gnd), as in step 3 of reaction sequence 1. Alternatively: Reaction R10221 (gnd), as in step 3 of reaction sequence 1.
Step 4: D-Ribulose 5-phosphate <=> D-Xylulose 5-phosphate. Reaction R01529.
Step 5: From the product of step 3: D-Ribulose 5-phosphate <=> D-Ribose 5-phosphate. Reaction R01056 (rpiA), as in step 5 of reaction sequence 2.
Step 6: D-Ribose 5-phosphate + D-Xylulose 5-phosphate <=> Sedoheptulose 7-phosphate + D-Glyceraldehyde 3-phosphate. Reaction R01641 (tkt), as in step 3 of reaction sequence 2.
Step 7: Sedoheptulose 7-phosphate + D-Glyceraldehyde 3-phosphate <=> D-Erythrose 4-phosphate + D-Fructose 6-phosphate. Reaction R08575 (fsa), as in step 2 of reaction sequence 2.
Step 8: D-Erythrose 4-phosphate + D-Xylulose 5-phosphate <=> D-Fructose 6-phosphate + D-Glyceraldehyde 3-phosphate. Reaction R01067 (tkt), as in step 1 of reaction sequence 2.
Step 9: D-Fructose 6-phosphate <=> alpha-D-Glucose 6-phosphate. alpha-D-Glucose 6-phosphate <=> D-Fructose 6-phosphate (R13199, EC 5.3.1.9). Catalysed by glucose-6-phosphate isomerase: FOC50_05890.
Step 10: alpha-D-Glucose 6-phosphate <=> beta-D-Glucose 6-phosphate (R02739, EC 5.3.1.9). Catalysed by glucose-6-phosphate isomerase: FOC50_05890.

Reaction sequence 4 (genes listed for only part of it)
Step 1: CO2 + D-Ribulose 1,5-bisphosphate <=> 3-Phospho-D-glycerate. Reaction R00024.
Step 2: 3-Phospho-D-glycerate <=> 3-Phospho-D-glyceroyl phosphate. ATP + 3-Phospho-D-glycerate <=> ADP + 3-Phospho-D-glyceroyl phosphate (R01512, EC 2.7.2.3). Catalysed by phosphoglycerate kinase: pgk (FOC50_02730).
Step 3: 3-Phospho-D-glyceroyl phosphate <=> D-Glyceraldehyde 3-phosphate. D-Glyceraldehyde 3-phosphate + Orthophosphate + NAD+ <=> 3-Phospho-D-glyceroyl phosphate + NADH + H+ (R01061, EC 1.2.1.12). Catalysed by glyceraldehyde 3-phosphate dehydrogenase (phosphorylating): gap (FOC50_02735), gap (FOC50_05980).
Step 4: D-Glyceraldehyde 3-phosphate <=> Glycerone phosphate (R01015, EC 5.3.1.1). Catalysed by triosephosphate isomerase (TIM): FOC50_02725.
Step 5: D-Glyceraldehyde 3-phosphate + Glycerone phosphate <=> D-Fructose 1,6-bisphosphate. D-Fructose 1,6-bisphosphate <=> Glycerone phosphate + D-Glyceraldehyde 3-phosphate (R01068, EC 4.1.2.13). Catalysed by fructose-bisphosphate aldolase, class II: fba (FOC50_00130).
Step 6: D-Fructose 1,6-bisphosphate <=> D-Fructose 6-phosphate. D-Fructose 1,6-bisphosphate + H2O <=> D-Fructose 6-phosphate + Orthophosphate (R00762, EC 3.1.3.11). Catalysed by fructose-1,6-bisphosphatase III: FOC50_01305.
Step 7: D-Fructose 6-phosphate + D-Glyceraldehyde 3-phosphate <=> D-Erythrose 4-phosphate + D-Xylulose 5-phosphate. Reaction R01067 (tkt), as in step 1 of reaction sequence 2.
Step 8: D-Erythrose 4-phosphate + Glycerone phosphate <=> Sedoheptulose 1,7-bisphosphate. Sedoheptulose 1,7-bisphosphate <=> Glycerone phosphate + D-Erythrose 4-phosphate (R01829, EC 4.1.2.13). Catalysed by fructose-bisphosphate aldolase, class II: fba.
Step 9: From the product of step 7: D-Erythrose 4-phosphate + D-Fructose 6-phosphate <=> Sedoheptulose 7-phosphate + D-Glyceraldehyde 3-phosphate. Reaction R08575 (fsa), as in step 2 of reaction sequence 2.
Step 10: From the product of step 8: Sedoheptulose 1,7-bisphosphate <=> Sedoheptulose 7-phosphate. Reaction R01845.
Step 11: Sedoheptulose 7-phosphate + D-Glyceraldehyde 3-phosphate <=> D-Ribose 5-phosphate + D-Xylulose 5-phosphate. Reaction R01641 (tkt), as in step 3 of reaction sequence 2.
Step 12: D-Ribose 5-phosphate <=> D-Ribulose 5-phosphate. Reaction R01056 (rpiA), as in step 5 of reaction sequence 2.
Step 13: From the product of step 11: D-Xylulose 5-phosphate <=> D-Ribulose 5-phosphate. Reaction R01529.
Step 14: D-Ribulose 5-phosphate <=> D-Ribulose 1,5-bisphosphate. Reaction R01523.

Further reactions
- Acetoacetyl-CoA <=> Acetyl-CoA. 2 Acetyl-CoA <=> CoA + Acetoacetyl-CoA (R00238, EC 2.3.1.9). Catalysed by acetyl-CoA C-acetyltransferase: FOC50_04830.
- Acetyl-CoA <=> Pyruvate. 2 Reduced ferredoxin + Acetyl-CoA + CO2 + 2 H+ <=> 2 Oxidized ferredoxin + Pyruvate + CoA (R01196, EC 1.2.7.11). Catalysed by 2-oxoglutarate/2-oxoacid ferredoxin oxidoreductase subunit alpha: FOC50_02175; 2-oxoglutarate/2-oxoacid ferredoxin oxidoreductase subunit beta: FOC50_02170.
- Pyruvate <=> Phosphoenolpyruvate. ATP + Pyruvate + Orthophosphate <=> AMP + Phosphoenolpyruvate + Diphosphate (R00206, EC 2.7.9.1). Catalysed by pyruvate, orthophosphate dikinase: FOC50_06580.
- Succinyl-CoA <=> 2-Oxoglutarate. 2 Reduced ferredoxin + Succinyl-CoA + CO2 + 2 H+ <=> 2 Oxidized ferredoxin + 2-Oxoglutarate + CoA (R01197, EC 1.2.7.11, 1.2.7.3). Catalysed by 2-oxoglutarate/2-oxoacid ferredoxin oxidoreductase subunit alpha: FOC50_02175; 2-oxoglutarate/2-oxoacid ferredoxin oxidoreductase subunit beta: FOC50_02170.
- Acetyl phosphate <=> Acetyl-CoA. Acetyl-CoA + Orthophosphate <=> CoA + Acetyl phosphate (R00230, EC 2.3.1.8). Catalysed by phosphate acetyltransferase: pta (FOC50_05740).
- 4-Phospho-L-aspartate <=> L-Aspartate 4-semialdehyde. L-Aspartate 4-semialdehyde + Orthophosphate + NADP+ <=> 4-Phospho-L-aspartate + NADPH + H+ (R02291, EC 1.2.1.11). Catalysed by aspartate-semialdehyde dehydrogenase: asd (FOC50_06715).
- D-Fructose 6-phosphate <=> D-Fructose 1,6-bisphosphate. ATP + D-Fructose 6-phosphate <=> ADP + D-Fructose 1,6-bisphosphate (R00756, EC 2.7.1.11). Catalysed by 6-phosphofructokinase 1: pfkA (FOC50_04905).
- Acetaldehyde <=> Acetate. Acetaldehyde + NAD+ + H2O <=> Acetate + NADH + H+ (R00710, EC 1.2.1.3). Catalysed by aldehyde dehydrogenase (NAD+): FOC50_00740.
- Glycolaldehyde <=> Glycolate. Glycolaldehyde + NAD+ + H2O <=> Glycolate + NADH + H+ (R01333, EC 1.2.1.21). Catalysed by lactaldehyde dehydrogenase / glycolaldehyde dehydrogenase: aldA (FOC50_02770).
- Pyruvate <=> Acetyl-CoA. Pyruvate + CoA + NAD+ <=> Acetyl-CoA + CO2 + NADH + H+ (R00209, EC 1.2.1.104). Catalysed by pyruvate dehydrogenase E1 component subunit alpha: FOC50_05835; dihydrolipoyl dehydrogenase: lpdA (FOC50_05850); pyruvate dehydrogenase E2 component (dihydrolipoyllysine-residue acetyltransferase): FOC50_05845.
- Pyruvate <=> Acetyl-CoA. Acetyl-CoA + Formate <=> CoA + Pyruvate (R00212, EC 2.3.1.54). Catalysed by formate C-acetyltransferase: pflB (FOC50_01805).
- 2-Oxoglutarate <=> Succinyl-CoA. 2-Oxoglutarate + CoA + NAD+ <=> Succinyl-CoA + CO2 + NADH + H+ (R08549, EC 1.2.1.105). Catalysed by dihydrolipoyl dehydrogenase: lpdA.
- L-Serine <=> O-Acetyl-L-serine. L-Serine + Acetyl-CoA <=> O-Acetyl-L-serine + CoA (R00586, EC 2.3.1.30). Catalysed by serine O-acetyltransferase: cysE (FOC50_05470).
- Hydrogen sulfide + O-Acetyl-L-serine <=> Acetate + L-Cysteine. O-Acetyl-L-serine + Hydrogen sulfide <=> L-Cysteine + Acetate (R00897, EC 2.5.1.47). Catalysed by cysteine synthase: cysK (FOC50_05465).
- 2-Phospho-D-glycerate <=> 3-Phospho-D-glycerate (R01518, EC 5.4.2.11). Catalysed by 2,3-bisphosphoglycerate-dependent phosphoglycerate mutase: gpmA (FOC50_08450).
- alpha-D-Glucose 6-phosphate <=> beta-D-Fructose 6-phosphate (R02740, EC 5.3.1.9). Catalysed by glucose-6-phosphate isomerase: FOC50_05890.
- Ammonia <=> L-Glutamine. ATP + L-Glutamate + Ammonia <=> ADP + Orthophosphate + L-Glutamine (R00253, EC 6.3.1.2). Catalysed by glutamine synthetase: glnA (FOC50_07195).
- Acrylic acid <=> Acrylamide. Acrylic acid + Ammonia <=> Acrylamide + H2O (R05551, EC 3.5.1.4). Catalysed by amidase: FOC50_05970.
- D-Glucose 1-phosphate <=> UDP-glucose. UTP + D-Glucose 1-phosphate <=> Diphosphate + UDP-glucose (R00289, EC 2.7.7.9). Catalysed by UTP--glucose-1-phosphate uridylyltransferase: galU (FOC50_03445).
- D-Fructose 1-phosphate <=> Glycerone phosphate. D-Fructose 1-phosphate <=> Glycerone phosphate + D-Glyceraldehyde (R02568, EC 4.1.2.13). Catalysed by fructose-bisphosphate aldolase, class II: fba.
- O-Phospho-L-homoserine <=> L-Threonine. O-Phospho-L-homoserine + H2O <=> L-Threonine + Orthophosphate (R01466, EC 4.2.3.1). Catalysed by threonine synthase: FOC50_06725.
- L-Homoserine <=> L-Aspartate 4-semialdehyde. L-Homoserine + NAD+ <=> L-Aspartate 4-semialdehyde + NADH + H+ (R01773, EC 1.1.1.3). Catalysed by homoserine dehydrogenase: FOC50_06730.
- L-Homoserine <=> L-Aspartate 4-semialdehyde. L-Homoserine + NADP+ <=> L-Aspartate 4-semialdehyde + NADPH + H+ (R01775, EC 1.1.1.3). Catalysed by homoserine dehydrogenase: FOC50_06730.
- L-Homoserine <=> O-Succinyl-L-homoserine. Succinyl-CoA + L-Homoserine <=> CoA + O-Succinyl-L-homoserine (R01777, EC 2.3.1.46). Catalysed by homoserine O-succinyltransferase/O-acetyltransferase: metA (FOC50_06305).
- (S)-Lactaldehyde <=> (S)-Lactate. (S)-Lactaldehyde + NAD+ + H2O <=> (S)-Lactate + NADH + H+ (R01446, EC 1.2.1.22). Catalysed by lactaldehyde dehydrogenase / glycolaldehyde dehydrogenase: aldA.
- (S)-Lactate <=> (S)-Malate. (S)-Malate <=> (S)-Lactate + CO2 (R11074, EC 4.1.1.101). Catalysed by malolactic enzyme: maeA (FOC50_03715).
- N-Succinyl-LL-2,6-diaminoheptanedioate <=> LL-2,6-Diaminoheptanedioate. N-Succinyl-LL-2,6-diaminoheptanedioate + H2O <=> Succinate + LL-2,6-Diaminoheptanedioate (R02734, EC 3.5.1.18). Catalysed by succinyl-diaminopimelate desuccinylase: pepV (FOC50_07220).
- meso-2,6-Diaminoheptanedioate <=> L-Lysine. meso-2,6-Diaminoheptanedioate <=> L-Lysine + CO2 (R00451, EC 4.1.1.20). Catalysed by diaminopimelate decarboxylase: lysA (FOC50_06230).
- Chloroacetaldehyde <=> Chloroacetic acid. Chloroacetaldehyde + NAD+ + H2O <=> Chloroacetic acid + NADH + H+ (R05286, EC 1.2.1.3). Catalysed by aldehyde dehydrogenase (NAD+): FOC50_00740.
- Chloroacetic acid <=> Glycolate. Chloroacetic acid + H2O <=> Glycolate + Hydrochloric acid (R05287, EC 3.8.1.2). Catalysed by 2-haloacid dehalogenase: FOC50_01225.
- trans-3-Chloroallyl aldehyde <=> trans-3-Chloroacrylic acid. trans-3-Chloroallyl aldehyde + H2O <=> trans-3-Chloroacrylic acid + 2 H+ (R05237, EC 1.2.1.3). Catalysed by aldehyde dehydrogenase (NAD+): FOC50_00740.
- cis-3-Chloroallyl aldehyde <=> cis-3-Chloroacrylic acid. cis-3-Chloroallyl aldehyde + H2O <=> cis-3-Chloroacrylic acid + 2 H+ (R05238, EC 1.2.1.3). Catalysed by aldehyde dehydrogenase (NAD+): FOC50_00740.
- 2-Phenylacetamide <=> Phenylacetic acid. 2-Phenylacetamide + H2O <=> Phenylacetic acid + Ammonia (R02540, EC 3.5.1.4). Catalysed by amidase: FOC50_05970.
- Benzamide <=> Benzoate. Benzamide + H2O <=> Benzoate + Ammonia (R05590, EC 3.5.1.4). Catalysed by amidase: FOC50_05970.

The pathway described above: Microbial metabolism in diverse environments - Gemella sanguinis
KEGG pathway gsa01120
Class: Pathway map

Modules complete in this genome
- Pentose phosphate pathway, oxidative phase, glucose-6P => ribulose-5P (M00006)
- Pentose phosphate pathway, non-oxidative phase, fructose-6P => ribose-5P (M00007)
- Phosphate acetyltransferase-acetate kinase pathway, acetyl-CoA => acetate (M00579)
